phospholipid biosynthesis (CL(12:0(3-OH)/17:0cycw7c/12:0/12:0)) (PW001923)

Organism: Escherichia coli K-12 MG1655
Source: ECMDB

Reactions of these enzymes among the pathway's metabolites:
1. Dihydroxyacetone phosphate + Hydrogen Ion + NADPH => NADP + Glycerol 3-phosphate; enzyme: Glycerol-3-phosphate dehydrogenase [NAD(P)+] (gpsA)

Proteins:
1-acyl-sn-glycerol-3-phosphate acyltransferase (plsC, b3018, P26647); Acyl carrier protein (acpP, b1094, P0A6A8); CDP-diacylglycerol--serine O-phosphatidyltransferase (pssA, b2585, P23830); Cardiolipin synthase C (clsC, b1046, P75919); Glycerol-3-phosphate acyltransferase (plsB, b4041, P0A7A7); Glycerol-3-phosphate dehydrogenase [NAD(P)+] (gpsA, b3608, P0A6S7); Phosphatidate cytidylyltransferase (cdsA, b0175, P0ABG1); Phosphatidylserine decarboxylase proenzyme (psd, b4160, P0A8K1)

Metabolites:
CDP-DG(12:0(3-OH)/17:0cycw7c); CL(12:0(3-OH)/17:0cycw7c/12:0/12:0); Carbon dioxide; Coenzyme A; Cytidine monophosphate; Cytidine triphosphate; DG(12:0(3-OH)/17:0cycw7c/0:0); DG(19:1(9Z)/18:1(9Z)/0:0); Dihydroxyacetone phosphate; Ethanolamine; Glycerol 3-phosphate; Hydrogen ion; L-Serine; LPA(18:1(9Z)/0:0); NADP; NADPH; Octadecenoyl-CoA (N-C18:1CoA); PE(12:0(3-OH)/17:0cycw7c); PG(12:0/12:0); PS(12:0(3-OH)/17:0cycw7c); Pyrophosphate; Stearoyl-CoA